Anaplerotic Reactions in Achromobacter xylosoxidans
Subsystem of Achromobacter xylosoxidans GCA_000967095.1 (cristalzucsd/Achromobacter_xylosoxidans), a genome-scale metabolic model of Achromobacter xylosoxidans. It holds 8 reactions and 11 genes.
The model file names no subsystems; reactions are grouped by the subsystem or pathway that their identifiers have in BiGG, VMH, KEGG or MetaCyc, so a group may be only a fragment of its pathway.

1. Isocitrate lyase, EC 4.1.3.1
   Isocitrate → Glyoxylate + Succinate  (cytoplasm)
   Genes: G_CCH10290__46__1 [CCH10290.1]
   Rhea 13248, 13245; KEGG R00479; MetaNetX MNXR100789

2. Malate synthase, EC 2.3.3.9
   Acetyl-CoA + Glyoxylate + H2O → H+ + L-Malate + CoA  (cytoplasm)
   Genes: G_CCH06310__46__1 [CCH06310.1]
   Rhea 18181, 18182; KEGG R00472; MetaNetX MNXR101347

3. Malic enzyme (NAD), EC 1.1.1.38, 1.1.1.39
   NAD+ + L-Malate → Pyruvate + NADH + CO2  (cytoplasm)
   Genes: G_CCH04436__46__1 [CCH04436.1] or G_CCH08689__46__1 [CCH08689.1]
   Rhea 12655, 12654; KEGG R00214; MetaNetX MNXR101446

4. Malic enzyme (NADP), EC 1.1.1.40
   L-Malate + NADP+ → NADPH + Pyruvate + CO2  (cytoplasm)
   Genes: G_CCH04426__46__1 [CCH04426.1] or G_CCH07387__46__1 [CCH07387.1] or G_CCH07387__46__1 [CCH07387.1]
   Rhea 18255, 18256; KEGG R00216; MetaNetX MNXR101443

5. Inorganic triphosphatase, EC 3.6.1.25
   Inorganic triphosphate + H2O → H+ + Phosphate + Diphosphate  (cytoplasm)
   Genes: G_CCH07529__46__1 [CCH07529.1] or G_CCH08414__46__1 [CCH08414.1]
   Rhea 14158, 14160; KEGG R00138; MetaNetX MNXR103069

6. Inorganic diphosphatase, EC 3.6.1.1
   Diphosphate + H2O → H+ + 2 Phosphate  (cytoplasm)
   Genes: G_CCH04202__46__1 [CCH04202.1]
   Rhea 24577, 24576; KEGG R00004; MetaNetX MNXR100808

7. Phosphoenolpyruvate carboxykinase, EC 4.1.1.49
   ATP + Oxaloacetate → Phosphoenolpyruvate + ADP + CO2  (cytoplasm)
   Genes: G_CCH07964__46__1 [CCH07964.1]
   Rhea 18620, 18618; KEGG R00341; MetaNetX MNXR103099

8. Phosphoenolpyruvate carboxylase, EC 4.1.1.31
   Phosphoenolpyruvate + H2O + CO2 → H+ + Phosphate + Oxaloacetate  (cytoplasm)
   Genes: G_CCH06653__46__1 [CCH06653.1]
   Rhea 23073, 23072; KEGG R00345; MetaNetX MNXR103096